One subsystem of Pseudomonas_aeruginosa_PA7_SEED_model (liaochen1988/Source_code_for_Pseudomonas_Metabolomics_Paper), a genome-scale metabolic model of Pseudomonas paraeruginosa PA7: 21 reactions and 28 genes.
The model file names no subsystems; reactions are grouped by the subsystem or pathway that their identifiers have in BiGG, VMH, KEGG or MetaCyc, so a group may be only a fragment of its pathway.

1. acetyl CoA L serine O acetyltransferase, EC 2.3.1.30
   Acetyl-CoA + L-Serine → CoA + O-Acetyl-L-serine  (cytosol_0)
   Genes: fig|287.6657.peg.1278

2. O3 acetyl L serine hydrogen sulfide 2 amino 2 carboxyethyltransferase, EC 2.5.1.47, 2.5.1.65
   H2S + O-Acetyl-L-serine → Acetate + L-Cysteine  (cytosol_0)
   Genes: fig|287.6657.peg.3933 or fig|287.6657.peg.4521

3. L Cysteine hydrogen sulfide lyase deaminating pyruvate forming, EC 4.1.99.1, 4.4.1.1, 4.4.1.28
   H2O + L-Cysteine → NH3 + Pyruvate + H+ + H2S  (cytosol_0)
   Genes: fig|287.6657.peg.503

4. 3-Mercaptopyruvate:cyanide sulfurtransferase, EC 2.8.1.2
   Sulfite + Mercaptopyruvate ⇌ Pyruvate + H2S2O3  (cytosol_0)
   Genes: fig|287.6657.peg.602

5. 3-sulfolactate bisulfite-lyase, EC 4.4.1.24
   3-Sulfolactate ⇌ Pyruvate + Sulfite  (cytosol_0)
   Genes: fig|287.6657.peg.5751 or fig|287.6657.peg.1595

6. O acetyl L homoserine acetate lyase L homocysteine forming
   H2S2O3 + O-Acetyl-L-homoserine + trdrd → Acetate + H+ + Sulfite + Homocysteine + trdox  (cytosol_0)
   Genes: fig|287.6657.peg.5669 or fig|287.6657.peg.1991 or fig|287.6657.peg.3715

7. 5 Methyltetrahydropteroyltri L glutamate L homocysteine S methyltransferase, EC 2.1.1.14
   Homocysteine + 5-Methyltetrahydropteroyltri-L-glutamate ⇌ L-Methionine + Tetrahydropteroyltri-L-glutamate  (cytosol_0)
   Genes: fig|287.6657.peg.1530

8. ATP L methionine S adenosyltransferase, EC 2.5.1.6
   H2O + ATP + L-Methionine → Phosphate + PPi + S-Adenosyl-L-methionine + H+  (cytosol_0)
   Genes: fig|287.6657.peg.651

9. S adenosyl L methionine carboxy lyase 5 deoxy 5 adenosyl3 aminopropylmethylsulfonium forming, EC 4.1.1.50
   S-Adenosyl-L-methionine + H+ → CO2 + S-Adenosylmethioninamine  (cytosol_0)
   Genes: fig|287.6657.peg.797 or fig|287.6657.peg.5412

10. S-Adenosylmethioninamine:putrescine 3-aminopropyltransferase, EC 2.5.1.16
   Putrescine + S-Adenosylmethioninamine → H+ + 5-Methylthioadenosine + Spermidine  (cytosol_0)
   Genes: fig|287.6657.peg.5413 or fig|287.6657.peg.3532

11. 2-keto-4-methylthiobutyrate transamination, EC 2.6.1.5, 2.6.1.57
   L-Glutamate + 4-methylthio 2-oxobutyrate ⇌ 2-Oxoglutarate + L-Methionine  (cytosol_0)
   Genes: fig|287.6657.peg.1298

12. 5-Methyltetrahydrofolate:L-homocysteine S-methyltransferase, EC 2.1.1.13
   Homocysteine + 5-Methyltetrahydrofolate ⇌ L-Methionine + Tetrahydrofolate  (cytosol_0)
   Genes: fig|287.6657.peg.3401

13. S-Adenosyl-L-homocysteine hydrolase, EC 3.3.1.1
   H2O + S-Adenosyl-homocysteine ⇌ Homocysteine + Adenosine  (cytosol_0)
   Genes: fig|287.6657.peg.535 or (fig|287.6657.peg.3543 or fig|287.6657.peg.1246)

14. O4 succinyl L homoserine hydrogen sulfide S 3 amino 3 carboxypropyltransferase, EC 2.5.1.-, 2.5.1.48
   H2S + O-Succinyl-L-homoserine → Succinate + Homocysteine  (cytosol_0)
   Genes: fig|287.6657.peg.1991 or fig|287.6657.peg.5669

15. O acetyl L homoserine hydrogen sulfide S 3 amino 3 carboxypropyltransferase, EC 2.5.1.49, 4.2.99.10
   H2S + O-Acetyl-L-homoserine → Acetate + Homocysteine  (cytosol_0)
   Genes: fig|287.6657.peg.3715 or fig|287.6657.peg.1991 or fig|287.6657.peg.5669

16. S-Methyl-5-thio-D-ribulose-1-phosphate hydro-lyase, EC 4.2.1.109
   methylthioribulose-1-phosphate → H2O + 2,3-diketo5-methylthio-1-phosphopentane  (cytosol_0)
   Genes: fig|287.6657.peg.3537

17. 2 3 diketo 5 methylthiopentyl 1 phosphate keto enol isomerase, EC 3.1.3.77, 5.3.2.5
   2,3-diketo5-methylthio-1-phosphopentane ⇌ 2-Hydroxy-3-keto-5-methylthiopentenyl-1-phosphate  (cytosol_0)
   Genes: fig|287.6657.peg.3535

18. 2 hydroxy 5 methylthio 3 oxopent 1 enyl phosphate phosphohydrolase, EC 3.1.3.77, 3.1.3.87
   H2O + 2-Hydroxy-3-keto-5-methylthiopentenyl-1-phosphate → Phosphate + 1,2-dihydroxy-3-keto-5-methylthiopentene  (cytosol_0)
   Genes: fig|287.6657.peg.3535

19. 1 2 dihydroxy 5 methylthiopent 1 en 3 one oxygen oxidoreductase formate forming, EC 1.13.11.54
   O2 + 1,2-dihydroxy-3-keto-5-methylthiopentene → Formate + 2 H+ + 4-methylthio 2-oxobutyrate  (cytosol_0)
   Genes: fig|287.6657.peg.3536

20. Acetyl-CoA:L-homoserine O-acetyltransferase, EC 2.3.1.31
   Acetyl-CoA + L-Homoserine → CoA + O-Acetyl-L-homoserine  (cytosol_0)
   Genes: fig|287.6657.peg.492 or fig|287.6657.peg.4903

21. 3-Mercaptolactate:NAD+ oxidoreductase, EC 1.1.1.27
   NAD + 3-Mercaptolactate ⇌ NADH + H+ + Mercaptopyruvate  (cytosol_0)
   Genes: fig|287.6657.peg.2832 or fig|287.6657.peg.5409

Subsystem: Cysteine and methionine metabolism